Nitrogen metabolism - Bdellovibrio sp. NC01
KEGG pathway bdc00910
Organism: Bdellovibrio sp. NC01 (Prokaryotes > Bacteria > Bdellovibrionota > Bdellovibrio)
Projected from a reference pathway through KEGG orthologs, so not all of it need apply to this organism.
Class: Metabolism > Energy metabolism

The biological process of the nitrogen cycle is a complex interplay among different microorganisms catalyzing different reactions, where nitrogen is found in various oxidation states ranging from +5 in nitrate to -3 in ammonia. The core nitrogen cycle involves four reduction pathways and two oxidation pathways. Nitrogen fixation is the process of reducing atmospheric molecular nitrogen to ammonia, a biologically useful reduced form incorporated into amino acids and other vital compounds. The ability of fixing atmospheric nitrogen by the nitrogenase enzyme complex is present in restricted prokaryotes (diazotrophs). The other reduction pathways are assimilatory nitrate reduction and dissimilatory nitrate reduction both for conversion to ammonia, and denitrification. Denitrification is a respiration in which nitrate or nitrite is reduced as a terminal electron acceptor under low oxygen or anoxic conditions, producing gaseous nitrogen compounds (N2, NO and N2O) to the atmosphere. The two oxidation pathways are nitrification and anaerobic ammonium oxidation (anammox). Nitrification is the oxidation of ammonia (NH3) with oxygen into nitrite followed by the oxidation of nitrite into nitrate. The first step is performed by ammonia-oxidizing microorganisms (e.g., Nitrosomonas and Nitrosococcus) and the second step by nitrite-oxidizing microorganisms (e.g., Nitrobacter). Anammox is a biochemical process of oxidizing ammonium (NH4+) into dinitrogen gas (N2) using nitrite as an electron acceptor. It occurs in the anammoxosome, a membrane bound compartment inside the cytoplasm, of anammox bacteria (e.g., Planctomycetes).

## Reactions
Ammonia => L-Glutamine. ATP + L-Glutamate + Ammonia <=> ADP + Orthophosphate + L-Glutamine (R00253, EC 6.3.1.2). Catalysed by glutamine synthetase: glnA (DOE51_01200).
L-Glutamate <=> Ammonia. L-Glutamate + NAD+ + H2O <=> 2-Oxoglutarate + Ammonia + NADH + H+ (R00243, EC 1.4.1.3). Catalysed by glutamate dehydrogenase (NAD(P)+): DOE51_03560.
L-Glutamate <=> Ammonia. L-Glutamate + NADP+ + H2O <=> 2-Oxoglutarate + Ammonia + NADPH + H+ (R00248, EC 1.4.1.3). Catalysed by glutamate dehydrogenase (NAD(P)+): DOE51_03560.
CO2 => HCO3-. HCO3- + H+ <=> CO2 + H2O (R10092, EC 4.2.1.1). Catalysed by carbonic anhydrase: DOE51_08045, DOE51_11690; carbonic anhydrase: DOE51_09825.
2-Nitropropane => Nitrite. Ethylnitronate + Oxygen + Reduced FMN <=> Acetaldehyde + Nitrite + FMN + H2O (R00025, EC 1.13.12.16). Catalysed by nitronate monooxygenase: DOE51_10755, DOE51_13265.
